Organism: Saccharomyces cerevisiae
Category: Metabolic

Reactions:
1. Hydrogen Ion + Glycerone phosphate + NADPH => NADP + Glycerol 3-phosphate
2. (2E)-Hexadecenoyl-CoA + Glycerol 3-phosphate => Coenzyme A + 1-palmitoylglycerol 3-phosphate; enzyme: Glycerol-3-phosphate O-acyltransferase (GPT2, SCT1)
3. Palmityl-CoA + 1-palmitoylglycerol 3-phosphate => Coenzyme A + PA(14:1(11Z)/16:1(9Z)); enzyme: oleoyl-CoA: lysophosphatidate acyltransferase (LOA1, ALE1, TGL4, SLC1, TGL5)
4. Transport: PA(14:1(11Z)/16:1(9Z)) [Mitochondrial Outer Membrane] => PA(14:1(11Z)/16:1(9Z)) [Inner Membrane]; transporter: Ups1/Mdm35p heterodimer (UPS1, MDM35)
5. Transport: PA(14:1(11Z)/16:1(9Z)) [Endoplasmic Reticulum] => PA(14:1(11Z)/16:1(9Z)) [Mitochondrial Outer Membrane]; transporter: ERMES COMPLEX (MMM1, MDM12, MDM10, MDM34)
6. Cytidine triphosphate + Hydrogen Ion + PA(14:1(11Z)/16:1(9Z)) => CDP-DG(14:1(11Z)/16:1(9Z)) + Pyrophosphate; enzyme: Phosphatidate cytidylyltransferase (CDS1, TAM41); EC 2.7.7.41
7. CDP-DG(14:1(11Z)/16:1(9Z)) + Glycerol 3-phosphate => Cytidine monophosphate + Hydrogen Ion + PGP(14:1(11Z)/16:1(9Z)); enzyme: CDP-diacylglycerol--glycerol-3-phosphate 3-phosphatidyltransferase (PGS1); EC 2.7.8.5
8. Water + PGP(14:1(11Z)/16:1(9Z)) => PG(14:1(11Z)/16:1(9Z)) + Phosphate; enzyme: Phosphatidylglycerophosphatase GEP4, mitochondrial (GEP4); EC 3.1.3.27
9. PG(14:1(11Z)/16:1(9Z)) + CDP-DG(16:1(9Z)/20:1(11Z)) => Cytidine monophosphate + Hydrogen Ion + CL(14:1(11Z)/16:1(9Z)/16:1(9Z)/20:1(11Z)); enzyme: Cardiolipin synthase (CMP-forming) (CRD1); EC 2.7.8.41
10. CL(14:1(11Z)/16:1(9Z)/16:1(9Z)/20:1(11Z)) => CL(14:1(11Z)/16:1(9Z)/16:1(9Z)/20:1(11Z)) (the change is not specified)
11. CL(14:1(11Z)/16:1(9Z)/16:1(9Z)/20:1(11Z)) => 1-MLCL(0:0/16:0/16:0/16:0); enzyme: lipase Cldp1 (CENPK1137D_3078)
12. 1-MLCL(0:0/16:0/16:0/16:0) => 2-MLCL(16:0/16:0/16:0/0:0)
13. 2-MLCL(16:0/16:0/16:0/0:0) => 2-MLCL(16:0/16:0/16:0/0:0) (the change is not specified)
14. 2-MLCL(16:0/16:0/16:0/0:0) => CL(14:1(11Z)/16:1(9Z)/16:1(9Z)/20:1(11Z)); enzyme: transacylase Taz1p (CENPK1137D_1833)

Proteins:
Glycerol-3-phosphate O-acyltransferase 2 (GPT2, P36148); Glycerol-3-phosphate O-acyltransferase 1 (SCT1, P32784); acyl-CoA:lyso-phospholipid acyltransferase (ALE1, Q08548); Probable 1-acyl-sn-glycerol-3-phosphate acyltransferase (SLC1, P33333); Lipase 4 (TGL4, P36165); Lysophosphatidic acid:oleoyl-CoA acyltransferase 1 (LOA1, Q06508); Lipase 5 (TGL5, Q12043); CDP-diacylglycerol--glycerol-3-phosphate 3-phosphatidyltransferase (PGS1, P25578); Phosphatidate cytidylyltransferase, mitochondrial (TAM41, P53230); Phosphatidylglycerophosphatase GEP4, mitochondrial (GEP4, P38812); Protein UPS1, mitochondrial (UPS1, Q05776); Mitochondrial distribution and morphology protein 34 (MDM34, P53083); Phosphatidate cytidylyltransferase (CDS1, P38221); Mitochondrial distribution and morphology protein 35 (MDM35, O60200); Maintenance of mitochondrial morphology protein 1 (MMM1, P41800); Mitochondrial distribution and morphology protein 10 (MDM10, P18409); Mitochondrial distribution and morphology protein 12 (MDM12, Q92328); Cardiolipin synthase (CMP-forming) (CRD1, Q07560); lipase Cldp1 (CENPK1137D_3078, N1P9W4); transacylase Taz1p (CENPK1137D_1833, N1NWI7)

Metabolites:
(2E)-Hexadecenoyl-CoA; 1-MLCL(0:0/16:0/16:0/16:0); 1-palmitoylglycerol 3-phosphate; 2-MLCL(16:0/16:0/16:0/0:0); CDP-DG(14:1(11Z)/16:1(9Z)); CDP-DG(16:1(9Z)/20:1(11Z)); CL(14:1(11Z)/16:1(9Z)/16:1(9Z)/20:1(11Z)); Coenzyme A; Cytidine monophosphate; Cytidine triphosphate; Glycerol 3-phosphate; Glycerone phosphate; Hydrogen Ion; NADP; NADPH; PA(14:1(11Z)/16:1(9Z)); PG(14:1(11Z)/16:1(9Z)); PGP(14:1(11Z)/16:1(9Z)); Palmityl-CoA; Phosphate; Pyrophosphate; Water

Description:
The biosynthesis of cardiolipin (CL) begins in the endoplasmic reticulum. Glycerone phosphate interacts with an NADPH resulting in the release of NADP and glycerol 3-phosphate. Glycerol 3-phosphate reacts with glycerol-3-phosphate O-acyltransferase resulting in the release of 1-acyl-sn-glycerol 3-phosphate (lysophosphatidic acid or LysoPA). The resulting compound reacts with an acyl-CoA via lysophosphatidate acyltransferase, resulting in the release of a phosphatidic acid (PA or 1,2-diacyl-sn-glycerol 3-phosphate). Phosphatidic acid is transported to the mitochondrial outer membrane. Once in, it gets transported into the mitochondrial inner membrane. The phosphatidic acid reacts with cytidine triphosphate through a phosphatidate cytidyltransferase resulting in the release of a CDP-diacylglycerol (CDP-DG). The resulting compound reacts with a glycerol 3-phosphate through a CDP-diacylglycerol-glycerol-3-phosphate 3-phosphatidyltransferase resulting in the release of cytidine monophosphate and phosphatidylglycerophosphate (PGP). PGP reacts with phosphatidylglycerophosphatase GEP4 resulting in the release of phosphatidylglycerol (PG). PG reacts with a CDP-DG through a cardiolipin synthase resulting in the release of CL and cytidine monophosphate. Cardiolipin remodelling begins with the removal of an acyl chain to form 1-monolysocardiolipin (1-MLCL) via the lipase Cld1p. This is followed by the enzyme Taz1p transferring an acyl chain from a phospholipid (e.g. phosphatidylcholine) to reform cardiolipin.

Pathway: Cardiolipin Biosynthesis CL(14:1(11Z)/16:1(9Z)/16:1(9Z)/20:1(11Z)) (SMP0009316, PW010174)